ABC transporters - Pseudomonas protegens CHA0
KEGG pathway pprc02010
Organism: Pseudomonas protegens CHA0 (Prokaryotes > Bacteria > other Gammaproteobacteria > Pseudomonas)
The steps and any description are KEGG's general ones. This genome's genes are matched to them by orthology.
Class: Environmental Information Processing > Membrane transport

## Interactions and regulation (reference wiring, genes placed by orthology)
- Sulfate/Thiosulfate is linked to the complex of cysA1 + cysW + cysU + sbp2 (relation type not given).
- Orthophosphate is linked to the complex of pstB + pstA + PFLCHA0_c60790 [pstC] + pstS/PFLCHA0_c28180 [pstS]/PFLCHA0_c39890 [pstS] (relation type not given).
- L-Lysine/L-Arginine/L-Ornithine is linked to the complex of hisQ1/hisQ3 + hisM1/hisM2 + hisP1/hisP2 (relation type not given).
- L-Histidine is linked to the complex of hisP1/hisP2 + hisQ1/hisQ3 + hisM1/hisM2 + argT2/argT4 (relation type not given).
- Taurine is linked to the complex of tauB + tauC + tauA (relation type not given).
- Alkanesulfonate is linked to the complex of ssuB1 group (ssuB1, ssuB2, ssuB3, ssuB4, PFLCHA0_c01390 [ssuB]) + ssuC1 group (ssuC1, ssuC2, ssuC3, PFLCHA0_c01400 [ssuC], PFLCHA0_c02080 [ssuC], PFLCHA0_c32090 [ssuC]) + ssuA1 group (ssuA1, ssuA2, ssuA3, ssuA4, ssuA5, PFLCHA0_c01380 [ssuA], PFLCHA0_c02090 [ssuA]) (relation type not given).
- L-Glutamate/L-Aspartate is linked to the complex of gltL + gltJ + gltK + gltI1 (relation type not given).
- Spermidine/Putrescine is linked to the complex of potA4 + potB + potI2 + PFLCHA0_c51370 [potD] (relation type not given).
- Fe3+ is linked to the complex of fbpC/potA3/cysA2 + fbpB1 group (fbpB1, fbpB2, fbpB3, fbpB4) + fbpA1 group (fbpA1, fbpA2, PFLCHA0_c58420 [afuA], PFLCHA0_c59190 [afuA]) (relation type not given).
- Molybdate is linked to the complex of modC + modB + modA (relation type not given).
- L-Cystine is linked to the complex of yecC + yecS1 + fliY1/fliY4 (relation type not given).
- L-Amino acid is linked to the complex of aapP1 + yhdY + yhdX + yhdW (relation type not given).
- Putrescine is linked to the complex of potI1/potI3 + potG1/potG2 + potF1 group (potF1, potF2, potF3, potF4, potF5, potF6, potF7, potF8, potF9, potF10) + potH2/potH4 (relation type not given).
- L-Arginine/L-Ornithine is linked to the complex of aotP2 + hisQ4 + occM2 + argT1/argT3/argT5 (relation type not given).
- Maltose/Maltodextrin is linked to lacK/ugpC (relation type not given).
- Betaine/Choline/L-Proline is linked to the complex of opuAA2/opuAA1/proV + opuAB1/opuAA2/opuAB2 + proX group (proX, opuAC, PFLCHA0_c00310 [proX], PFLCHA0_c26170 [proX], PFLCHA0_c26690 [proX], PFLCHA0_c27840 [proX], PFLCHA0_c57050 [proX], PFLCHA0_c57150 [proX]) (relation type not given).
- Betaine/Choline/L-Proline is linked to the complex of opuBA + opuBB/PFLCHA0_c08850 [opuBD] + opuCC (relation type not given).
- Galactose oligosaccharide/Cyclomaltodextrin/Maltodextrin is linked to lacK/ugpC (relation type not given).
- L-Lysine/L-Arginine/L-Ornithine is linked to the complex of artQ + aotP1 + occM1 + artJ1 (relation type not given).
- L-Valine/L-Leucine/L-Isoleucine is linked to the complex of livF1 group (livF1, braG1, livF3, braG2) + braF1 group (braF1, braF2, braF3, braF4) + braE1 group (braE1, braE2, livM, livG2) + livH1 group (livH1, braD, livH2, fmdE) + braC1 group (braC1, braC2, PFLCHA0_c06050 [livK], PFLCHA0_c26880 [livK], PFLCHA0_c37180 [livK]) (relation type not given).
- Melibiose/Raffinose/Isomaltotriose is linked to ugpC (relation type not given).
- Mannitol/D-Sorbitol is linked to the complex of lacK/ugpC + PFLCHA0_c31020 [smoG] + PFLCHA0_c31010 [smoF] + PFLCHA0_c31000 [smoE] (relation type not given).
- D-Methionine is linked to the complex of metN1/metN2/metN3 + metI1 group (metI1, metI2, metI3, PFLCHA0_c42270 [metI]) + metQ1 group (metQ1, metQ2, metQ3, metQ4, metQ5) (relation type not given).
- Urea is linked to the complex of livF2 + livG1 + fmdF + PFLCHA0_c06470 [urtB] + amiC2 (relation type not given).
- Sucrose/Maltose/alpha,alpha-Trehalose is linked to ugpC (relation type not given).
- Dipeptide/Heme/5-Aminolevulinate is linked to the complex of dppF + dppD + dppC1 + dppB + dppA1 group (dppA1, dppA2, dppA3, dppA4) (relation type not given).
- alpha,alpha-Trehalose/Maltose is linked to lacK (relation type not given).
- Cellobiose is linked to ugpC (relation type not given).
- alpha-1,5-L-Arabinobiose/alpha-1,5-L-Arabinotriose/alpha-1,5-L-Arabinotetraose is linked to ugpC (relation type not given).
- Chitobiose is linked to ugpC (relation type not given).
- Phospholipid is linked to the complex of mkl/PFLCHA0_c09350 [mlaF] + mlaE/PFLCHA0_c01010 [mlaE] + PFLCHA0_c09380 [mlaC] + mlaD/PFLCHA0_c00990 [mlaD] + PFLCHA0_c09390 [mlaB] (relation type not given).
- D-Glucose/D-Mannose is linked to the complex of ugpC + PFLCHA0_c46900 [gtsC] + PFLCHA0_c46910 [gtsB] + PFLCHA0_c46920 [gtsA] (relation type not given).
- Adenosine/Inosine/Uridine is linked to the complex of PFLCHA0_c07300 [bmpA] + PFLCHA0_c07370 [nupC] + yufO + PFLCHA0_c07380 [nupB] (relation type not given).
- AI-2/D-Ribose/D-Xylose is linked to the complex of rbsA + rbsC + rbsB (relation type not given).
- myo-Inositol is linked to the complex of PFLCHA0_c26590 [inositol transport system ATP-binding protein] + mglC + mocB (relation type not given).

## Genes
- sbp2 (PFLCHA0_c17320): sulfate-binding protein Sbp [K02048]
- sbp1 (PFLCHA0_c01940): sulfate-binding protein Sbp [K23163]
- cysU (PFLCHA0_c01950): sulfate transport system permease protein CysT [K02046]
- cysW (PFLCHA0_c01960): sulfate transport system permease protein CysW [K02047]
- cysA1 (PFLCHA0_c01970): sulfate/thiosulfate import ATP-binding protein CysA [K02045; EC 7.3.2.3]
- tauA (PFLCHA0_c02770): taurine-binding periplasmic protein TauA [K15551]
- tauC (PFLCHA0_c02750): taurine transport system permease protein TauC [K15552]
- tauB (PFLCHA0_c02760): taurine import ATP-binding protein TauB [K10831; EC 7.6.2.7]
- PFLCHA0_c01380: ABC transporter, periplasmic binding protein [K15553]
- PFLCHA0_c02090: ABC transporter, periplasmic substrate-binding protein [K15553]
- ssuA1 (PFLCHA0_c14180): putative aliphatic sulfonates-binding protein SsuA [K15553]
- ssuA2 (PFLCHA0_c14230): putative aliphatic sulfonates-binding protein SsuA [K15553]
- ssuA3 (PFLCHA0_c26150): putative aliphatic sulfonates-binding protein SsuA [K15553]
- ssuA4 (PFLCHA0_c29690): sulfonate ABC transporter, periplasmic sulfonate-binding protein SsuA [K15553]
- ssuA5 (PFLCHA0_c58910): putative aliphatic sulfonates-binding protein SsuA [K15553]
- PFLCHA0_c01400: ABC transporter, permease protein [K15554]
- PFLCHA0_c02080: aliphatic sulfonates ABC transporter, permease protein [K15554]
- ssuC1 (PFLCHA0_c14130): putative aliphatic sulfonates transport permease protein SsuC [K15554]
- ssuC2 (PFLCHA0_c32080): putative aliphatic sulfonates transport permease protein SsuC [K15554]
- PFLCHA0_c32090: ABC transporter, permease protein, putative [K15554]
- ssuC3 (PFLCHA0_c58890): putative aliphatic sulfonates transport permease protein SsuC [K15554]
- PFLCHA0_c01390: ABC transporter ATP-binding protein [K15555; EC 7.6.2.14]
- ssuB1 (PFLCHA0_c02070): aliphatic sulfonates import ATP-binding protein SsuB [K15555; EC 7.6.2.14]
- ssuB2 (PFLCHA0_c14140): aliphatic sulfonates import ATP-binding protein SsuB [K15555; EC 7.6.2.14]
- ssuB3 (PFLCHA0_c32100): aliphatic sulfonates import ATP-binding protein SsuB [K15555; EC 7.6.2.14]
- ssuB4 (PFLCHA0_c58880): aliphatic sulfonates import ATP-binding protein SsuB [K15555; EC 7.6.2.14]
- modA (PFLCHA0_c34430): molybdate-binding periplasmic protein ModA [K02020]
- modB (PFLCHA0_c34440): molybdenum transport system permease protein ModB [K02018]
- modC (PFLCHA0_c34450): molybdenum import ATP-binding protein ModC [K02017; EC 7.3.2.5]
- fbpA1 (PFLCHA0_c05830): iron-utilization periplasmic protein FbpA [K02012]
- fbpA2 (PFLCHA0_c30650): Fe(3+)-binding periplasmic protein FbpA [K02012]
- PFLCHA0_c58420: hypothetical protein [K02012]
- PFLCHA0_c59190: putative binding protein component of ABC iron transporter [K02012]
- fbpB1 (PFLCHA0_c05820): Fe(3+)-transport system permease protein FbpB [K02011]
- fbpB2 (PFLCHA0_c30660): Fe(3+)-transport system permease protein sfuB [K02011]
- fbpB3 (PFLCHA0_c58430): ferric transport system permease protein FbpB [K02011]
- fbpB4 (PFLCHA0_c59180): iron ABC transporter, permease protein FbpB [K02011]
- fbpC (PFLCHA0_c30670): Fe(3+) ions import ATP-binding protein FbpC [K02010; EC 7.2.2.7]
- potA3 (PFLCHA0_c48450): spermidine/putrescine import ATP-binding protein PotA [K02010; EC 7.2.2.7]
- cysA2 (PFLCHA0_c58440): sulfate/thiosulfate import ATP-binding protein CysA [K02010; EC 7.2.2.7]
- PFLCHA0_c51370: potD-A: spermidine/putrescine-binding periplasmic protein 2 [K11069]
- potI2 (PFLCHA0_c51360): putrescine transport system permease protein PotI [K11070]
- potB (PFLCHA0_c51350): spermidine/putrescine transport system permease protein PotB [K11071]
- potA4 (PFLCHA0_c51340): spermidine/putrescine import ATP-binding protein PotA [K11072; EC 7.6.2.11]
- potF1 (PFLCHA0_c24020): putrescine-binding periplasmic protein PotF [K11073]
- potF2 (PFLCHA0_c27230): putrescine-binding periplasmic protein PotF [K11073]
- potF3 (PFLCHA0_c28670): putrescine-binding periplasmic protein PotF [K11073]
- potF4 (PFLCHA0_c29970): putrescine-binding periplasmic protein PotF [K11073]
- potF5 (PFLCHA0_c32540): putrescine-binding periplasmic protein PotF [K11073]
- potF6 (PFLCHA0_c34970): putrescine-binding periplasmic protein PotF [K11073]
- potF7 (PFLCHA0_c36330): putrescine-binding periplasmic protein PotF [K11073]
- potF8 (PFLCHA0_c58790): putrescine-binding periplasmic protein PotF [K11073]
- potF9 (PFLCHA0_c58800): putrescine-binding periplasmic protein PotF [K11073]
- potF10 (PFLCHA0_c61070): putrescine-binding periplasmic protein PotF [K11073]
- potI1 (PFLCHA0_c24030): putrescine transport system permease protein PotI [K11074]
- potI3 (PFLCHA0_c58760): putrescine transport system permease protein PotI [K11074]
- potH2 (PFLCHA0_c24040): putrescine transport system permease protein PotH [K11075]
- potH4 (PFLCHA0_c58770): putrescine transport system permease protein PotH [K11075]
- potG1 (PFLCHA0_c24050): putrescine transport ATP-binding protein PotG [K11076; EC 7.6.2.16]
- potG2 (PFLCHA0_c58780): putrescine transport ATP-binding protein PotG [K11076; EC 7.6.2.16]
- PFLCHA0_c00310: hypothetical protein [K02002]
- proX (PFLCHA0_c04100): histidine transporter, periplasmic histidine-binding protein ProX [K02002]
- opuAC (PFLCHA0_c17480): glycine betaine-binding protein [K02002]
- PFLCHA0_c26170: glycine betaine/L-proline ABC transporter, periplasmic binding protein, putative [K02002]
- PFLCHA0_c26690: histidine transporter, periplasmic histidine-binding protein [K02002]
- PFLCHA0_c27840: glycine betaine/L-proline ABC transporter, periplasmic substrate-binding protein [K02002]
- PFLCHA0_c57050: glycine betaine/L-proline ABC transporter, periplasmic substrate-binding protein [K02002]
- PFLCHA0_c57150: hypothetical protein [K02002]
- opuAB1 (PFLCHA0_c04110): glycine betaine transport system permease protein OpuAB [K02001]
- opuAA2 (PFLCHA0_c26160): glycine betaine transport ATP-binding protein OpuAA [K02000, K02001; EC 7.6.2.9]
- opuAB2 (PFLCHA0_c57160): glycine betaine transport system permease protein OpuAB [K02001]
- opuAA1 (PFLCHA0_c04120): glycine betaine transport ATP-binding protein OpuAA [K02000; EC 7.6.2.9]
- proV (PFLCHA0_c57170): glycine betaine/L-proline transport ATP-binding protein ProV [K02000; EC 7.6.2.9]
- opuCC (PFLCHA0_c08840): glycine betaine/carnitine/choline-binding protein [K05845]
- opuBB (PFLCHA0_c08830): choline transport system permease protein OpuBB [K05846]
- PFLCHA0_c08850: glycine betaine/carnitine/choline ABC transporter, permease protein [K05846]
- opuBA (PFLCHA0_c08820): choline transport ATP-binding protein OpuBA [K05847; EC 7.6.2.9]
- lacK (PFLCHA0_c31030): lactose transport ATP-binding protein LacK [K10111; EC 7.5.2.-]
- ugpC (PFLCHA0_c46890): sn-glycerol-3-phosphate import ATP-binding protein UgpC [K10112; EC 7.5.2.-]
- PFLCHA0_c31000: mannitol ABC transporter, periplasmic mannitol-binding protein [K10227]
- PFLCHA0_c31010: putative ABC transporter permease protein y4oQ [K10228]
- PFLCHA0_c31020: putative ABC transporter permease protein y4oR [K10229]
- PFLCHA0_c09380: ttg2D: toluene tolerance protein ttg2D [K07323]
- PFLCHA0_c00990: Mce-like protein family [K02067]
- mlaD (PFLCHA0_c09370): putative phospholipid ABC transporter-binding protein MlaD [K02067]
- PFLCHA0_c01010: ABC transporter, permease protein, putative [K02066]
- mlaE (PFLCHA0_c09360): putative phospholipid ABC transporter permease protein MlaE [K02066]
- PFLCHA0_c09390: rsbV-2: STAS domain protein [K07122]
- mkl (PFLCHA0_c01000): putative ribonucleotide transport ATP-binding protein Mkl [K02065]
- PFLCHA0_c09350: ABC transporter ATP-binding protein HI [K02065]
- PFLCHA0_c07300: membrane protein, Bmp family [K07335]
- PFLCHA0_c07380: rbsC-1: ABC transporter, permease protein [K23535]
- PFLCHA0_c07370: rbsC-2: ABC transporter, permease protein [K23536]
- yufO (PFLCHA0_c07390): ABC transporter ATP-binding protein YufO [K23537]
- PFLCHA0_c46920: putative sugar-binding periplasmic protein [K17315]
- PFLCHA0_c46910: putative ABC transporter permease protein [K17316]
- PFLCHA0_c46900: putative ABC transporter permease protein [K17317]
- rbsB (PFLCHA0_c21470): D-ribose-binding periplasmic protein RbsB [K10439]
- rbsC (PFLCHA0_c21490): ribose transport system permease protein RbsC [K10440]
- rbsA (PFLCHA0_c21480): ribose import ATP-binding protein RbsA [K10441; EC 7.5.2.7]
- rbsD (PFLCHA0_c21520): D-ribose pyranase RbsD [K06726; EC 5.4.99.62]
- mocB (PFLCHA0_c26580): putative rhizopine-binding protein MocB [K17213]
- mglC (PFLCHA0_c26600): galactoside transport system permease protein MglC [K17214]
- PFLCHA0_c26590: putative ribose/galactose/methyl galactoside import ATP-binding protein [K17215]
- PFLCHA0_c28180: phosphate-binding protein [K02040]
- PFLCHA0_c39890: OmpA family protein [K02040]
- pstS (PFLCHA0_c60800): phosphate ABC transporter, periplasmic phosphate-binding protein PstS [K02040]
- PFLCHA0_c60790: phosphate ABC transporter, permease protein [K02037]
- pstA (PFLCHA0_c60780): phosphate ABC transport system, membrane protein PstA [K02038]
- pstB (PFLCHA0_c60760): phosphate import ATP-binding protein PstB [K02036; EC 7.3.2.1]
- hisM1 (PFLCHA0_c13000): histidine transport system permease protein HisM [K10015]
- hisM2 (PFLCHA0_c30870): histidine transport system permease protein HisM [K10015]
- hisQ1 (PFLCHA0_c13010): histidine transport system permease protein HisQ [K10016]
- hisQ3 (PFLCHA0_c30880): histidine transport system permease protein HisQ [K10016]
- hisP1 (PFLCHA0_c12980): histidine transport ATP-binding protein HisP [K10017; EC 7.4.2.1]
- hisP2 (PFLCHA0_c30860): histidine transport ATP-binding protein HisP [K10017; EC 7.4.2.1]
- argT2 (PFLCHA0_c13020): lysine-arginine-ornithine-binding periplasmic protein ArgT [K10014]
- argT4 (PFLCHA0_c30890): lysine-arginine-ornithine-binding periplasmic protein ArgT [K10014]
- gltI1 (PFLCHA0_c48520): glutamate/aspartate periplasmic-binding protein GltI [K10001]
- gltK (PFLCHA0_c48540): glutamate/aspartate transport system permease protein GltK [K10002]
- gltJ (PFLCHA0_c48530): glutamate/aspartate transport system permease protein GltJ [K10003]
- gltL (PFLCHA0_c48550): glutamate/aspartate transport ATP-binding protein GltL [K10004; EC 7.4.2.1]
- yhdW (PFLCHA0_c10670): putative amino-acid ABC transporter-binding protein YhdW [K09969]
- yhdX (PFLCHA0_c10680): putative amino-acid ABC transporter permease protein YhdX [K09970]
- yhdY (PFLCHA0_c10690): inner membrane amino-acid ABC transporter permease protein YhdY [K09971]
- aapP1 (PFLCHA0_c10700): general L-amino acid transport ATP-binding protein AapP [K09972; EC 7.4.2.1]
- fliY1 (PFLCHA0_c02500): cystine-binding periplasmic protein FliY [K02424]
- fliY4 (PFLCHA0_c58670): cystine-binding periplasmic protein FliY [K02424]
- yecS1 (PFLCHA0_c02490): inner membrane amino-acid ABC transporter permease protein YecS [K10009]
- yecC (PFLCHA0_c02480): amino-acid ABC transporter ATP-binding protein YecC [K10010; EC 7.4.2.1]
- argT1 (PFLCHA0_c10610): lysine-arginine-ornithine-binding periplasmic protein ArgT [K10022]
- argT3 (PFLCHA0_c23140): lysine-arginine-ornithine-binding periplasmic protein ArgT [K10022]
- argT5 (PFLCHA0_c45930): lysine-arginine-ornithine-binding periplasmic protein ArgT [K10022]
- occM2 (PFLCHA0_c45910): octopine transport system permease protein OccM [K10023]
- hisQ4 (PFLCHA0_c45920): histidine transport system permease protein HisQ [K10024]
- aotP2 (PFLCHA0_c45890): arginine/ornithine transport ATP-binding protein AotP [K10025; EC 7.4.2.1]
- artJ1 (PFLCHA0_c03470): ABC transporter arginine-binding protein 1 [K23055]
- artQ (PFLCHA0_c03460): arginine ABC transporter permease protein ArtQ [K23056]
- occM1 (PFLCHA0_c03450): octopine transport system permease protein OccM [K23057]
- aotP1 (PFLCHA0_c03480): arginine/ornithine transport ATP-binding protein AotP [K23058; EC 7.4.2.1]
- PFLCHA0_c06050: Leu/Ile/Val-binding protein [K01999]
- braC1 (PFLCHA0_c13350): leucine-, isoleucine-, valine-, threonine-, and alanine-binding protein BraC [K01999]
- PFLCHA0_c26880: hypothetical protein [K01999]
- braC2 (PFLCHA0_c35560): leucine-, isoleucine-, valine-, threonine-, and alanine-binding protein BraC [K01999]
- PFLCHA0_c37180: branched-chain amino acid ABC transporter, periplasmic amino acid-binding protein [K01999]
- livH1 (PFLCHA0_c06060): high-affinity branched-chain amino acid transport system permease protein LivH [K01997]
- braD (PFLCHA0_c13340): high-affinity branched-chain amino acid transport system permease protein BraD [K01997]
- livH2 (PFLCHA0_c26860): branched-chain amino acid ABC transporter, permease protein LivH [K01997]
- fmdE (PFLCHA0_c37190): branched-chain amino acid ABC transporter, permease protein FmdE [K01997]
- braE1 (PFLCHA0_c06070): high-affinity branched-chain amino acid transport system permease protein BraE [K01998]
- braE2 (PFLCHA0_c13330): high-affinity branched-chain amino acid transport system permease protein BraE [K01998]
- livM (PFLCHA0_c26870): branched-chain amino acid ABC transporter, permease protein LivM [K01998]
- livG2 (PFLCHA0_c37200): branched-chain amino acid ABC transporter, permease protein LivG [K01998]
- braF1 (PFLCHA0_c06080): high-affinity branched-chain amino acid transport ATP-binding protein BraF [K01995]
- braF2 (PFLCHA0_c13320): high-affinity branched-chain amino acid transport ATP-binding protein BraF [K01995]
- braF3 (PFLCHA0_c26850): high-affinity branched-chain amino acid transport ATP-binding protein BraF [K01995]
- braF4 (PFLCHA0_c37210): high-affinity branched-chain amino acid transport ATP-binding protein BraF [K01995]
- livF1 (PFLCHA0_c06090): high-affinity branched-chain amino acid transport ATP-binding protein LivF [K01996]
- braG1 (PFLCHA0_c13310): high-affinity branched-chain amino acid transport ATP-binding protein BraG [K01996]
- livF3 (PFLCHA0_c26890): high-affinity branched-chain amino acid transport ATP-binding protein LivF [K01996]
- braG2 (PFLCHA0_c37220): high-affinity branched-chain amino acid transport ATP-binding protein BraG [K01996]
- metQ1 (PFLCHA0_c00710): putative D-methionine-binding lipoprotein MetQ [K02073]
- metQ2 (PFLCHA0_c02310): putative D-methionine-binding lipoprotein MetQ [K02073]
- metQ3 (PFLCHA0_c02430): D-methionine-binding lipoprotein MetQ [K02073]
- metQ4 (PFLCHA0_c32190): putative D-methionine-binding lipoprotein MetQ [K02073]
- metQ5 (PFLCHA0_c42260): putative D-methionine-binding lipoprotein MetQ [K02073]
- metI1 (PFLCHA0_c00720): D-methionine transport system permease protein MetI [K02072]
- metI2 (PFLCHA0_c02410): putative D-methionine transport system permease protein MetI [K02072]
- metI3 (PFLCHA0_c32170): putative D-methionine transport system permease protein MetI [K02072]
- PFLCHA0_c42270: ABC transporter, permease protein [K02072]
- metN1 (PFLCHA0_c00730): methionine import ATP-binding protein MetN [K02071]
- metN2 (PFLCHA0_c02420): methionine import ATP-binding protein MetN [K02071]
- metN3 (PFLCHA0_c32180): methionine import ATP-binding protein MetN [K02071]
- amiC2 (PFLCHA0_c06480): aliphatic amidase expression-regulating protein AmiC [K11959]
- PFLCHA0_c06470: putative permease of ABC transporter [K11960]
- fmdF (PFLCHA0_c06460): branched-chain amino acid ABC transporter, permease protein FmdF [K11961]
- livG1 (PFLCHA0_c06450): high-affinity branched-chain amino acid transport ATP-binding protein LivG [K11962]
- livF2 (PFLCHA0_c06440): high-affinity branched-chain amino acid transport ATP-binding protein LivF [K11963]
- dppA1 (PFLCHA0_c08920): periplasmic dipeptide transport protein DppA [K12368]
- dppA2 (PFLCHA0_c08940): periplasmic dipeptide transport protein DppA [K12368]
- dppA3 (PFLCHA0_c08950): periplasmic dipeptide transport protein DppA [K12368]
- dppA4 (PFLCHA0_c60090): periplasmic dipeptide transport protein DppA [K12368]
- dppB (PFLCHA0_c08910): dipeptide transport system permease protein DppB [K12369]
- dppC1 (PFLCHA0_c08900): dipeptide transport system permease protein DppC [K12370]
- dppD (PFLCHA0_c08890): dipeptide transport ATP-binding protein DppD [K12371]
- dppF (PFLCHA0_c08880): dipeptide transport ATP-binding protein DppF [K12372]
- PFLCHA0_c33310: putative binding protein [K13893]
